Streptomycin biosynthesis in an organism or community that the file does not name
Subsystem of 1496.16375.PATRIC.KEGGprot.bhi (csbl/cdifficile_diet_interactions), a genome-scale metabolic model of an organism or community that the file does not name. It holds 3 reactions and 12 genes.
The model file names no subsystems; reactions are grouped by the subsystem or pathway that their identifiers have in BiGG, VMH, KEGG or MetaCyc, so a group may be only a fragment of its pathway.
Identifiers like phy:AJ81_08215 are KEGG genes, often of other species, which seem to stand in for this genome's matching genes.

1. myo-Inositol:NAD+ 2-oxidoreductase (rxn00879_c), EC 1.1.1.18
   L-Inositol + NAD <=> 2-Inosose + NADH + H+  (cytosol)
   Genes: phy:AJ81_08215

2. Hexokinase (rxn34232_c), EC 2.7.1.1, 2.7.1.2
   D-Glucose + ATP <=> D-glucose-6-phosphate + ADP + H+  (cytosol)
   Genes: bce:BC0441 or vil:CFK37_10350 or upv:EJN92_03410 or cdf:CD630_24590 or pnr:AT302_01195 or mfla:GO485_10425 or plw:D5F53_09795 or mtim:DIR46_18455 or aqt:FN924_15425 or myl:C3E77_01360

3. Dtdp-Glucose 4,6-Dehydratase (rxn33182_c), EC 4.2.1.46
   dTDPglucose => dTDP-4-oxo-6-deoxy-D-glucose + H2O  (cytosol)
   Genes: fus:HMPREF0409_01004